Nitrogen metabolism in Bifidobacterium pseudolongum PV8 2
Subsystem of EMBL GEMs Bifidobacterium pseudolongum PV8 2, a genome-scale metabolic model of Bifidobacterium pseudolongum PV8 2. It holds 4 reactions and 2 genes.
The model file names no subsystems; reactions are grouped by the subsystem or pathway that their identifiers have in BiGG, VMH, KEGG or MetaCyc, so a group may be only a fragment of its pathway.

1. Agmatine deaminase, EC 3.5.3.12
   Agmatine + H2O → H+ + Ammonium + N-Carbamoylputrescine  (cytosol)

2. N-carbamoylputrescine amidohydrolase
   2 H+ + 2 H2O + N-Carbamoylputrescine → Bicarbonate + Ammonium + Putrescine  (cytosol)
   Genes: WP_081277591.1

3. Carboxylic acid dissociation
   CO2 + H2O ⇌ Carbonic acid  (cytosol)
   Genes: WP_081277580.1

4. Nitrite Reductase (Menaquinole-8, periplasm)
   3 Menaquinol 8 [cytosol] + 2 H+ [periplasm] + Nitrite [periplasm] → 3 Menaquinone 8 [cytosol] + 2 H2O [periplasm] + Ammonium [periplasm]

Genes: WP_081277591.1, WP_081277580.1